Pathway: Cationic antimicrobial peptide (CAMP) resistance - Salmonella enterica subsp. enterica serovar Typhimurium 138736
KEGG pathway seni01503
Organism: Salmonella enterica subsp. enterica serovar Typhimurium 138736 (Prokaryotes > Bacteria > Enterobacteria > Salmonella)
The steps and any description are KEGG's general ones. This genome's genes are matched to them by orthology.
Class: Human Diseases > Drug resistance: antimicrobial

Cationic antimicrobial peptides (CAMPs) play an important role in host defense against microbial infection and are key components of the innate immune response. These are found among all classes of life ranging from prokaryotes to humans. In addition to the natural peptides, thousands of synthetic variants have been produced. CAMPs weaken the integrity of the bacterial inner and outer membranes and subsequently kill bacterial cells. On the other hand, bacteria have developed a number of mechanisms against CAMPs. These resistance mechanisms include decreased affinity to CAMPs by substitution of anionic cell surface constituents with cationic molecules; biosynthesis and crosslinking of cell envelope components; external trapping mechanisms that bind or neutralize the CAMPs by direct secretion of proteins, or the release of CAMPs binding molecules from the host cell surface; membrane efflux pumps; and production of peptidases.

[Interactions and regulation (reference wiring, genes placed by orthology)]
* C18G peptide activates CY43_06275 [phoQ].
* CY43_06275 [phoQ] activates CY43_06280 [phoP].
* CY43_06280 [phoP] induces expression of pagP, CY43_12310 [arnB], CY43_12315 [arnC], CY43_12320 [arnA], CY43_12325 [arnD], arnT, CY43_12335 [arnE], CY43_12340 [arnF] and CY43_12345 [pmrD].
* CY43_12345 [pmrD] activates CY43_22405 [basR].
* CY43_22405 [basR] induces expression of CY43_12310 [arnB], CY43_12315 [arnC], CY43_12320 [arnA], CY43_12325 [arnD], arnT, CY43_12335 [arnE], CY43_12340 [arnF] and CY43_22410 [eptA].
* CY43_22400 [basS] activates CY43_22405 [basR].
* C18G peptide inhibits CY43_12810 [pgtE].
* CY43_08645 [sapA] binds CY43_08650 [sapB].
* CY43_08660 [sapD] binds CY43_08650 [sapB].
* CY43_08665 [sapF] binds CY43_08655 [sapC].
* CY43_01210 [cutF] activates cpxA.
* cpxA activates CY43_21230 [cpxR].
* CY43_21230 [cpxR] induces expression of amiC/CY43_13105 [amiABC]/CY43_22725 [amiABC], CY43_04490 [ldtA_B_C_E] group (CY43_04490 [ldtA_B_C_E], CY43_06195 [ldtA_B_C_E], CY43_06995 [ldtA_B_C_E], CY43_10890 [ldtA_B_C_E]), CY43_01050 [degP], CY43_20905 [dsbA], CY43_18055 [PPIA] and CY43_07740 [marA].
* CY43_07740 [marA] induces expression of CY43_02715 [acrA], CY43_02710 [acrB] and CY43_16605 [tolC].
* CY43_02715 [acrA] binds CY43_02710 [acrB].
* The complex of CY43_02715 [acrA] + CY43_02710 [acrB] binds CY43_16605 [tolC].
* CY43_01145 [lpxA] activates KDO2-lipid A.

[Genes]
* CY43_06275: sensor protein PhoQ [K07637; EC 2.7.13.3]
* CY43_06280: transcriptional regulator [K07660]
* CY43_18875: phosphoethanolamine transferase [K12975; EC 2.7.8.42]
* pagP (CY43_03425): phospholipid:lipid A palmitoyltransferase [K12973; EC 2.3.1.251]
* CY43_12310: UDP-4-amino-4-deoxy-L-arabinose-oxoglutarate aminotransferase [K07806; EC 2.6.1.87]
* CY43_12315: UDP phosphate 4-deoxy-4-formamido-L-arabinose transferase [K10012; EC 2.4.2.53]
* CY43_12320: UDP-4-amino-4-deoxy-L-arabinose formyltransferase [K10011; EC 2.1.2.13, 1.1.1.305]
* CY43_12325: 4-deoxy-4-formamido-L-arabinose-phospho-UDP deformylase [K13014; EC 3.5.1.-]
* arnT (CY43_12330): 4-amino-4-deoxy-L-arabinose transferase [K07264; EC 2.4.2.43]
* CY43_12335: 4-amino-4-deoxy-L-arabinose-phospho-UDP flippase [K12962]
* CY43_12340: 4-amino-4-deoxy-L-arabinose-phospho-UDP flippase [K12963]
* CY43_12345: signal transduction protein PmrD [K19238]
* CY43_22400: sensor protein BasS/PmrB [K07643; EC 2.7.13.3]
* CY43_22405: transcriptional regulator [K07771]
* CY43_22410: hydrolase [K03760; EC 2.7.8.43]
* CY43_08645: peptide ABC transporter substrate-binding protein [K19226]
* CY43_08650: peptide ABC transporter permease [K19227]
* CY43_08655: peptide ABC transporter permease [K19228]
* CY43_08660: peptide ABC transporter ATP-binding protein [K19229]
* CY43_08665: peptide ABC transporter ATP-binding protein [K19230]
* CY43_12810: outer membrane protease [K08477; EC 3.4.21.-]
* CY43_01210: copper homeostasis protein [K06079]
* cpxA (CY43_21225): two-component sensor protein [K07640; EC 2.7.13.3]
* CY43_21230: transcriptional regulator [K07662]
* CY43_13105: N-acetylmuramoyl-l-alanine amidase I [K01448; EC 3.5.1.28]
* amiC (CY43_15600): N-acetylmuramoyl-L-alanine amidase [K01448; EC 3.5.1.28]
* CY43_22725: N-acetylmuramoyl-l-alanine amidase II [K01448; EC 3.5.1.28]
* CY43_04490: L,D-transpeptidase [K19236]
* CY43_06195: peptigoglycan-binding protein LysM [K19236]
* CY43_06995: murein L,D-transpeptidase [K19236]
* CY43_10890: L,D-transpeptidase [K19236]
* CY43_01050: serine endoprotease [K04771; EC 3.4.21.107]
* CY43_20905: protein disulfide isomerase [K03673; EC 1.8.4.15]
* CY43_18055: peptidylprolyl isomerase [K03767; EC 5.2.1.8]
* CY43_07740: transcriptional regulator [K13632]
* CY43_02715: multidrug transporter [K03585]
* CY43_02710: multidrug transporter [K18138]
* CY43_16605: membrane protein [K12340]
* CY43_01145: UDP-N-acetylglucosamine acyltransferase [K00677; EC 2.3.1.129]
